One subsystem of ArabidopsisCoreModel (emilpaulitz/PCM), a genome-scale metabolic model of an organism or community that the file does not name: 3 reactions and 5 genes.

1. Tetrahydrodipicolinate synthase, EC 4.3.3.7
   Pyruvate + Aspartate 4-semialdehyde => H2O + H+ + (2S,4S)-4-Hydroxy-2,3,4,5-tetrahydrodipicolinate  (chloroplast)
   Genes: At2g45440 or At3g60880
   KEGG R10147

2. DAP aminotransferase, EC 2.6.1.83
   H2O + H+ + L-Glutamate + 2,3,4,5-Tetrahydrodipicolinate => 2-Oxoglutarate + Diaminopimelate  (chloroplast)
   Genes: At4g33680
   KEGG R07613

3. DAP decarboxylase, EC 4.1.1.20
   H+ + meso-Diaminopimelate => CO2 + L-Lysine  (chloroplast)
   Genes: At3g14390 or At5g11880
   KEGG R00451

Genes: At2g45440, At3g60880, At4g33680, At3g14390, At5g11880

Subsystem: lysine synthesis,MetaCyc:L-lysine biosynthesis VI